997_or_mb1_mdr_rdr_dp_mb2_lib_bz_fix (JorgeAEP/JorgeEspejel_MasterThesis): Murein Recycling
Organism: an organism or community that the file does not name
35 reactions and 37 genes.
The model file names no subsystems; reactions are grouped by the subsystem or pathway that their identifiers have in BiGG, VMH, KEGG or MetaCyc, so a group may be only a fragment of its pathway.

1. L-alanyl-gamma-L-glutamate peptidase, EC 3.4.13.18
   L-alanine-L-glutamate + H2O → L-Alanine + L-Glutamate  (cytosol)
   Genes: HOBPFJ_00696 or HOBPFJ_04843

2. Murein D,D-endopeptidase (murein3px4p) (periplasm)
   H2O + Two disacharide linked murein units, tripeptide crosslinked tetrapeptide (A2pm->D-ala) (middle of chain) → Two linked disacharide tetrapeptide and tripeptide murein units (uncrosslinked, middle of chain)  (periplasm)
   Genes: HOBPFJ_01299 or HOBPFJ_01718 or HOBPFJ_02146 or HOBPFJ_02276 or HOBPFJ_03205 or HOBPFJ_04366 or HOBPFJ_04814

3. Murein lytic transglycosylase (murein4p3p) (periplasm)
   Two linked disacharide tetrapeptide and tripeptide murein units (uncrosslinked, middle of chain) → N-Acetyl-D-glucosamine(anhydrous)N-Acetylmuramyl-tripeptide + N-Acetyl-D-glucosamine(anhydrous)N-Acetylmuramyl-tetrapeptide  (periplasm)
   Genes: HOBPFJ_00657 or HOBPFJ_02371 or HOBPFJ_02678 or HOBPFJ_03051 or HOBPFJ_03058 or HOBPFJ_03386 or HOBPFJ_05313

4. N-Acetyl-D-glucosamine(anhydrous)N-Acetylmuramyl-tripeptide amidase (periplasm)
   N-Acetyl-D-glucosamine(anhydrous)N-Acetylmuramyl-tripeptide + H2O → L-alanine-D-glutamate-meso-2,6-diaminoheptanedioate + N-Acetyl-D-glucosamine(anhydrous)N-Acetylmuramic acid  (periplasm)
   Genes: HOBPFJ_03906 or HOBPFJ_04320

5. Tripeptide (LalaDgluMdap) transport via ABC system (periplasm)
   L-alanine-D-glutamate-meso-2,6-diaminoheptanedioate [periplasm] + ATP [cytosol] + H2O [cytosol] → L-alanine-D-glutamate-meso-2,6-diaminoheptanedioate [cytosol] + ADP [cytosol] + H+ [cytosol] + Phosphate [cytosol]
   Genes: HOBPFJ_00652 or HOBPFJ_00653 or HOBPFJ_00654 or HOBPFJ_00655 or HOBPFJ_05314 or (HOBPFJ_01432 and HOBPFJ_05375)

6. UDP-N-acetylmuramate:L-alanyl-gamma-D-glutamyl-meso-diaminopimelate ligase
   L-alanine-D-glutamate-meso-2,6-diaminoheptanedioate + ATP + UDP-N-acetylmuramate → ADP + H+ + Phosphate + UDP-N-acetylmuramoyl-L-alanyl-D-gamma-glutamyl-meso-2,6-diaminopimelate  (cytosol)
   Genes: HOBPFJ_03075

7. GlcNAc-anhMurNAc transport in via proton symport (periplasm)
   N-Acetyl-D-glucosamine(anhydrous)N-Acetylmuramic acid [periplasm] + H+ [periplasm] → N-Acetyl-D-glucosamine(anhydrous)N-Acetylmuramic acid [cytosol] + H+ [cytosol]
   Genes: HOBPFJ_02634

8. N-Acetyl-D-glucosamine(anhydrous)N-Acetylmuramyl beta -1,4-N-acetylglucosaminidase
   N-Acetyl-D-glucosamine(anhydrous)N-Acetylmuramic acid + H2O → N-Acetyl-D-glucosamine + 1,6-anhydrous-N-Acetylmuramate  (cytosol)
   Genes: HOBPFJ_05326

9. N-acetylglucosamine kinase, EC 2.7.1.59
   N-Acetyl-D-glucosamine + ATP → N-Acetyl-D-glucosamine 6-phosphate + ADP + H+  (cytosol)

10. 1,6-anhydrous-N-Acetylmuramate kinase
   1,6-anhydrous-N-Acetylmuramate + ATP + H2O → N-acetylmuramate 6-phosphate + ADP + H+  (cytosol)
   Genes: HOBPFJ_03206

11. GlcNAc-anhMurNAc tripeptide transport in via proton symport (periplasm)
   N-Acetyl-D-glucosamine(anhydrous)N-Acetylmuramyl-tripeptide [periplasm] + H+ [periplasm] → N-Acetyl-D-glucosamine(anhydrous)N-Acetylmuramyl-tripeptide [cytosol] + H+ [cytosol]
   Genes: HOBPFJ_02634

12. N-Acetyl-D-glucosamine(anhydrous)N-Acetylmuramyl-tripeptide amidase
   N-Acetyl-D-glucosamine(anhydrous)N-Acetylmuramyl-tripeptide + H2O → L-alanine-D-glutamate-meso-2,6-diaminoheptanedioate + N-Acetyl-D-glucosamine(anhydrous)N-Acetylmuramic acid  (cytosol)
   Genes: HOBPFJ_04596

13. N-Acetyl-D-glucosamine(anhydrous)N-Acetylmuramyl-tripeptide beta -1,4-N-acetylglucosaminidase
   N-Acetyl-D-glucosamine(anhydrous)N-Acetylmuramyl-tripeptide + H2O → N-Acetyl-D-glucosamine + 1,6-anhydrous-N-Acetylmuramyl-tripeptide  (cytosol)
   Genes: HOBPFJ_05326

14. Anhydrous-N-Acetylmuramyl-tripeptide amidase
   1,6-anhydrous-N-Acetylmuramyl-tripeptide + H2O → L-alanine-D-glutamate-meso-2,6-diaminoheptanedioate + 1,6-anhydrous-N-Acetylmuramate  (cytosol)
   Genes: HOBPFJ_04596

15. N-Acetyl-D-glucosamine(anhydrous)N-Acetylmuramyl-tetrapeptide amidase (periplasm)
   N-Acetyl-D-glucosamine(anhydrous)N-Acetylmuramyl-tetrapeptide + H2O → L-alanine-D-glutamate-meso-2,6-diaminoheptanedioate-D-alanine + N-Acetyl-D-glucosamine(anhydrous)N-Acetylmuramic acid  (periplasm)
   Genes: HOBPFJ_03906 or HOBPFJ_04320

16. Tetrapeptide L,D-carboxypeptidase (periplasm)
   L-alanine-D-glutamate-meso-2,6-diaminoheptanedioate-D-alanine + H2O → L-alanine-D-glutamate-meso-2,6-diaminoheptanedioate + D-Alanine  (periplasm)
   Genes: HOBPFJ_02146

17. Tetrapeptide (LalaDgluMdapDala) transport via ABC system (periplasm)
   L-alanine-D-glutamate-meso-2,6-diaminoheptanedioate-D-alanine [periplasm] + ATP [cytosol] + H2O [cytosol] → L-alanine-D-glutamate-meso-2,6-diaminoheptanedioate-D-alanine [cytosol] + ADP [cytosol] + H+ [cytosol] + Phosphate [cytosol]
   Genes: HOBPFJ_00652 or HOBPFJ_00653 or HOBPFJ_00654 or HOBPFJ_00655 or HOBPFJ_05314 or (HOBPFJ_01432 and HOBPFJ_05375)

18. Tetrapeptide L,D-carboxypeptidase
   L-alanine-D-glutamate-meso-2,6-diaminoheptanedioate-D-alanine + H2O → L-alanine-D-glutamate-meso-2,6-diaminoheptanedioate + D-Alanine  (cytosol)
   Genes: HOBPFJ_03052

19. UDP-N-acetylmuramate:L-alanyl-gamma-D-glutamyl-meso-diaminopimelate-D-alanine ligase
   L-alanine-D-glutamate-meso-2,6-diaminoheptanedioate-D-alanine + ATP + UDP-N-acetylmuramate → ADP + H+ + Phosphate + UDP-N-acetylmuramoyl-L-alanyl-D-gamma-glutamyl-meso-2,6-diaminopimelate-D-alanine  (cytosol)
   Genes: HOBPFJ_03075

20. UDP-N-acetylmuramoyl-L-alanyl-D-gamma-glutamyl-meso-2,6-diaminopimelate-D-alanine L,D-carboxypeptidase
   H2O + UDP-N-acetylmuramoyl-L-alanyl-D-gamma-glutamyl-meso-2,6-diaminopimelate-D-alanine → D-Alanine + UDP-N-acetylmuramoyl-L-alanyl-D-gamma-glutamyl-meso-2,6-diaminopimelate  (cytosol)
   Genes: HOBPFJ_03052

21. N-Acetyl-D-glucosamine(anhydrous)N-Acetylmuramyl-tetrapeptide L,D-carboxypeptidase (periplasmic)
   N-Acetyl-D-glucosamine(anhydrous)N-Acetylmuramyl-tetrapeptide + H2O → D-Alanine + N-Acetyl-D-glucosamine(anhydrous)N-Acetylmuramyl-tripeptide  (periplasm)
   Genes: HOBPFJ_02146

22. GlcNAc-anhMurNAc tetrapeptide transport in via proton symport (periplasm)
   N-Acetyl-D-glucosamine(anhydrous)N-Acetylmuramyl-tetrapeptide [periplasm] + H+ [periplasm] → N-Acetyl-D-glucosamine(anhydrous)N-Acetylmuramyl-tetrapeptide [cytosol] + H+ [cytosol]
   Genes: HOBPFJ_02634

23. N-Acetyl-D-glucosamine(anhydrous)N-Acetylmuramyl-tetrapeptide amidase
   N-Acetyl-D-glucosamine(anhydrous)N-Acetylmuramyl-tetrapeptide + H2O → L-alanine-D-glutamate-meso-2,6-diaminoheptanedioate-D-alanine + N-Acetyl-D-glucosamine(anhydrous)N-Acetylmuramic acid  (cytosol)
   Genes: HOBPFJ_04596

24. N-Acetyl-D-glucosamine(anhydrous)N-Acetylmuramyl-tetrapeptide L,D-carboxypeptidase
   N-Acetyl-D-glucosamine(anhydrous)N-Acetylmuramyl-tetrapeptide + H2O → D-Alanine + N-Acetyl-D-glucosamine(anhydrous)N-Acetylmuramyl-tripeptide  (cytosol)
   Genes: HOBPFJ_03052

25. N-Acetyl-D-glucosamine(anhydrous)N-Acetylmuramyl-tetrapeptide beta -1,4-N-acetylglucosaminidase
   N-Acetyl-D-glucosamine(anhydrous)N-Acetylmuramyl-tetrapeptide + H2O → N-Acetyl-D-glucosamine + 1,6-anhydrous-N-Acetylmuramyl-tetrapeptide  (cytosol)
   Genes: HOBPFJ_05326

26. Anhydrous-N-Acetylmuramyl-tetrapeptide amidase
   1,6-anhydrous-N-Acetylmuramyl-tetrapeptide + H2O → L-alanine-D-glutamate-meso-2,6-diaminoheptanedioate-D-alanine + 1,6-anhydrous-N-Acetylmuramate  (cytosol)
   Genes: HOBPFJ_04596

27. Anhydrous-N-Acetylmuramyl-tetrapeptide L,D-carboxypeptidase
   1,6-anhydrous-N-Acetylmuramyl-tetrapeptide + H2O → D-Alanine + 1,6-anhydrous-N-Acetylmuramyl-tripeptide  (cytosol)
   Genes: HOBPFJ_03052

28. Murein D,D-endopeptidase (murein5px4p) (periplasm)
   H2O + Two disacharide linked murein units, pentapeptide crosslinked tetrapeptide (A2pm->D-ala) (middle of chain) → Two linked disacharide pentapeptide and tetrapeptide murein units (uncrosslinked, middle of chain)  (periplasm)
   Genes: HOBPFJ_01299 or HOBPFJ_01718 or HOBPFJ_02146 or HOBPFJ_02276 or HOBPFJ_03205 or HOBPFJ_04366 or HOBPFJ_04814

29. Murein D,D-endopeptidase (murein4px4px4p) (periplasm)
   H2O + Three disacharide linked murein units (tetrapeptide crosslinked tetrapeptide (A2pm->D-ala) & tetrapeptide corsslinked tetrapeptide (A2pm->D-ala)) (middle of chain) → Three disacharide linked murein units (tetrapeptide crosslinked tetrapeptide (A2pm->D-ala), one uncrosslinked tetrapaptide) (middle of chain)  (periplasm)
   Genes: HOBPFJ_01299 or HOBPFJ_01718 or HOBPFJ_02146 or HOBPFJ_02276 or HOBPFJ_03205 or HOBPFJ_04366 or HOBPFJ_04814

30. Murein lytic transglycosylase (murein4px4p4p) (periplasm)
   Three disacharide linked murein units (tetrapeptide crosslinked tetrapeptide (A2pm->D-ala), one uncrosslinked tetrapaptide) (middle of chain) → N-Acetyl-D-glucosamine(anhydrous)N-Acetylmuramyl-tetrapeptide + Two disacharide linked murein units, tetrapeptide corsslinked tetrapeptide (A2pm->D-ala) (middle of chain)  (periplasm)
   Genes: HOBPFJ_00657 or HOBPFJ_02371 or HOBPFJ_02678 or HOBPFJ_03051 or HOBPFJ_03058 or HOBPFJ_03386 or HOBPFJ_05313

31. Murein D,D-endopeptidase (murein4px4p) (periplasm)
   H2O + Two disacharide linked murein units, tetrapeptide corsslinked tetrapeptide (A2pm->D-ala) (middle of chain) → Two linked disacharide tetrapeptide murein units (uncrosslinked, middle of chain)  (periplasm)
   Genes: HOBPFJ_01299 or HOBPFJ_01718 or HOBPFJ_02146 or HOBPFJ_02276 or HOBPFJ_03205 or HOBPFJ_04366 or HOBPFJ_04814

32. Murein lytic transglycosylase (murein4p4p) (periplasm)
   Two linked disacharide tetrapeptide murein units (uncrosslinked, middle of chain) → 2 N-Acetyl-D-glucosamine(anhydrous)N-Acetylmuramyl-tetrapeptide  (periplasm)
   Genes: HOBPFJ_00657 or HOBPFJ_02371 or HOBPFJ_02678 or HOBPFJ_03051 or HOBPFJ_03058 or HOBPFJ_03386 or HOBPFJ_05313

33. Murein L,D-endopeptidase (murein3px3p) (periplasm)
   H2O + Two disacharide linked murein units, tripeptide crosslinked tripeptide (A2pm->A2pm) (middle of chain) → Two linked disacharide tripeptide murein units (uncrosslinked, middle of chain)  (periplasm)
   Genes: HOBPFJ_02382 or HOBPFJ_02718 or HOBPFJ_03456 or HOBPFJ_03457 or HOBPFJ_04118 or HOBPFJ_05229

34. Murein lytic transglycosylase (murein3p3p) (periplasm)
   Two linked disacharide tripeptide murein units (uncrosslinked, middle of chain) → 2 N-Acetyl-D-glucosamine(anhydrous)N-Acetylmuramyl-tripeptide  (periplasm)
   Genes: HOBPFJ_00657 or HOBPFJ_02371 or HOBPFJ_02678 or HOBPFJ_03051 or HOBPFJ_03058 or HOBPFJ_03386 or HOBPFJ_05313

35. Murein L,D-endopeptidase (murein5px3p) (periplasm)
   H2O + Two disacharide linked murein units, pentapeptide corsslinked tripeptide (A2pm->A2pm) (middle of chain) → Two linked disacharide pentapeptide and tripeptide murein units (uncrosslinked, middle of chain)  (periplasm)
   Genes: HOBPFJ_02382 or HOBPFJ_02718 or HOBPFJ_03456 or HOBPFJ_03457 or HOBPFJ_04118 or HOBPFJ_05229